A KEGG organism pathway
Organism: Sphingobium sp. YBL2 (Prokaryotes > Bacteria > Alphaproteobacteria > Sphingobium)
The steps and any description are KEGG's general ones. This genome's genes are matched to them by orthology.
Only part of this genome's gene assignments is listed here. (part 9 of 9)

[Further reactions]
  ADP-ribose <=> D-Ribose 5-phosphate. ADP-ribose + H2O <=> AMP + D-Ribose 5-phosphate (R01054, EC 3.6.1.13, 3.6.1.-). Catalysed by ADP-ribose diphosphatase: TZ53_22105.
  Butanal <=> Butanoyl-CoA. Butanal + CoA + NAD+ <=> Butanoyl-CoA + NADH + H+ (R01172, EC 1.2.1.10, 1.2.1.87). Catalysed by acetaldehyde dehydrogenase: TZ53_09340; acetaldehyde/propanal dehydrogenase: TZ53_09025, TZ53_23470.
  O-Acetyl-L-homoserine <=> L-Homocysteine. O-Acetyl-L-homoserine + Hydrogen sulfide <=> L-Homocysteine + Acetate (R01287, EC 2.5.1.49). Catalysed by O-acetylhomoserine (thiol)-lyase: TZ53_07185.
  Acyl-[acyl-carrier protein] <=> trans-2,3-Dehydroacyl-[acyl-carrier protein]. Acyl-[acyl-carrier protein] + NADP+ <=> trans-2,3-Dehydroacyl-[acyl-carrier protein] + NADPH + H+ (R01404, EC 1.3.1.10). Catalysed by enoyl-[acyl-carrier protein] reductase I: TZ53_10600.
  1,4-beta-D-Xylan <=> D-Xylose. D-Xylose + 1,4-beta-D-Xylan <=> 1,4-beta-D-Xylan + H2O (R01433, EC 3.2.1.37). Catalysed by xylan 1,4-beta-xylosidase: TZ53_09705, TZ53_09725.
  D-Xylose <=> D-Xylonolactone. D-Xylose + NAD+ <=> D-Xylonolactone + NADH + H+ (R01429, EC 1.1.1.175). Catalysed by D-xylose 1-dehydrogenase: TZ53_20790.
  D-Xylonolactone <=> D-Xylonate. D-Xylonolactone + H2O <=> D-Xylonate (R02427, EC 3.1.1.110). Catalysed by xylono-1,5-lactonase: TZ53_20795, TZ53_22170.
  D-Xylonate <=> 2-Dehydro-3-deoxy-D-xylonate. D-Xylonate <=> 2-Dehydro-3-deoxy-D-xylonate + H2O (R02429, EC 4.2.1.82). Catalysed by xylonate dehydratase: TZ53_07880, TZ53_11235.
  Cob(I)alamin <=> Cobamide coenzyme. ATP + Cob(I)alamin <=> Triphosphate + Cobamide coenzyme (R01492, EC 2.5.1.17). Catalysed by cob(I)alamin adenosyltransferase: TZ53_13000; cob(I)alamin adenosyltransferase: TZ53_06705.
  Deoxycytidine <=> dCMP. dCMP + H2O <=> Deoxycytidine + Orthophosphate (R01664, EC 3.1.3.5). Catalysed by 5'/3'-nucleotidase: TZ53_20880.
  Pyridoxal <=> Pyridoxamine. Pyridoxamine + H2O + Oxygen <=> Pyridoxal + Ammonia + Hydrogen peroxide (R01710, EC 1.4.3.5). Catalysed by pyridoxamine 5'-phosphate oxidase: TZ53_10585.
  Pyridoxal <=> Pyridoxine. Pyridoxine + Oxygen <=> Pyridoxal + Hydrogen peroxide (R01711, EC 1.4.3.5). Catalysed by pyridoxamine 5'-phosphate oxidase: TZ53_10585.
  (R)-S-Lactoylglutathione <=> (R)-Lactate. (R)-S-Lactoylglutathione + H2O <=> Glutathione + (R)-Lactate (R01736, EC 3.1.2.6). Catalysed by hydroxyacylglutathione hydrolase: TZ53_04385, TZ53_06940, TZ53_11480.
  O-Acetyl-L-homoserine <=> L-Homoserine. Acetyl-CoA + L-Homoserine <=> CoA + O-Acetyl-L-homoserine (R01776, EC 2.3.1.31). Catalysed by homoserine O-acetyltransferase/O-succinyltransferase: metX; homoserine O-succinyltransferase/O-acetyltransferase: TZ53_00165.
  O-Acetyl-L-homoserine <=> L-Homocysteine. O-Acetyl-L-homoserine + Thiosulfate + Thioredoxin + H+ <=> L-Homocysteine + Sulfite + Thioredoxin disulfide + Acetate (R02026). Catalysed by cystathionine gamma-synthase: TZ53_23880; O-acetylhomoserine (thiol)-lyase: TZ53_07185.
  Imidazole-4-acetaldehyde <=> Imidazole-4-acetate. Imidazole-4-acetaldehyde + NAD+ + H2O <=> Imidazole-4-acetate + NADH + H+ (R04065, EC 1.2.1.3). Catalysed by aldehyde dehydrogenase (NAD+): TZ53_01910, TZ53_05665, TZ53_11105, TZ53_18010, TZ53_19615.
  N-Methylhistamine <=> Methylimidazole acetaldehyde. N-Methylhistamine + H2O + Oxygen <=> Methylimidazole acetaldehyde + Ammonia + Hydrogen peroxide (R04674, EC 1.4.3.4). Catalysed by monoamine oxidase: TZ53_09165, TZ53_09440.
  Mannitol <=> D-Mannitol 1-phosphate. D-Mannitol 1-phosphate + H2O <=> Mannitol + Orthophosphate (R02167, EC 3.1.3.22). Catalysed by mannitol-1-/sugar-/sorbitol-6-phosphatase: TZ53_07685.
  Nicotinamide-beta-riboside <=> Nicotinamide D-ribonucleotide. Nicotinamide D-ribonucleotide + H2O <=> Nicotinamide-beta-riboside + Orthophosphate (R02323, EC 3.1.3.5). Catalysed by 5'/3'-nucleotidase: TZ53_20880.
  Nicotinamide D-ribonucleotide <=> NAD+. NAD+ + H2O <=> AMP + Nicotinamide D-ribonucleotide (R00103, EC 3.6.1.22, 3.6.1.9). Catalysed by NAD+ diphosphatase: TZ53_03580; nucleoside triphosphate diphosphatase: mazG.
  Nicotinamide D-ribonucleotide <=> NAD+. ATP + Nicotinamide D-ribonucleotide <=> Diphosphate + NAD+ (R00137, EC 2.7.7.1, 2.7.7.18). Catalysed by nicotinate-nucleotide adenylyltransferase: TZ53_10800; bifunctional NMN adenylyltransferase/nudix hydrolase: TZ53_03845.
  Nicotinamide D-ribonucleotide <=> Nicotinamide. Nicotinamide D-ribonucleotide + Diphosphate <=> Nicotinamide + 5-Phospho-alpha-D-ribose 1-diphosphate (R01271, EC 2.4.2.12). Catalysed by nicotinamide phosphoribosyltransferase: TZ53_03850.
  Nicotinamide D-ribonucleotide <=> Nicotinate D-ribonucleotide. Nicotinamide D-ribonucleotide + H2O <=> Nicotinate D-ribonucleotide + Ammonia (R02322, EC 3.5.1.42). Catalysed by nicotinamide-nucleotide amidase: TZ53_18870, TZ53_21660.
  Deoxycytidine <=> Deoxyuridine. Deoxycytidine + H2O <=> Deoxyuridine + Ammonia (R02485, EC 3.5.4.5). Catalysed by cytidine deaminase: TZ53_15700.
  Deoxyuridine <=> dUMP. ATP + Deoxyuridine <=> ADP + dUMP (R02099, EC 2.7.1.21). Catalysed by thymidine kinase: TZ53_15950.
  Deoxyuridine <=> dUMP. dUMP + H2O <=> Deoxyuridine + Orthophosphate (R02102, EC 3.1.3.5). Catalysed by 5'/3'-nucleotidase: TZ53_20880.
  Deoxyuridine <=> Uracil. Deoxyuridine + Orthophosphate <=> Uracil + 2-Deoxy-D-ribose 1-phosphate (R02484, EC 2.4.2.4). Catalysed by thymidine phosphorylase: TZ53_22550.
  (R)-Lactaldehyde <=> Methylglyoxal. (R)-Lactaldehyde + NAD+ <=> Methylglyoxal + NADH + H+ (R02527, EC 1.1.1.79). Catalysed by glyoxylate/hydroxypyruvate reductase: TZ53_01705, TZ53_01930.
  (R)-S-Lactoylglutathione <=> Methylglyoxal. (R)-S-Lactoylglutathione <=> Glutathione + Methylglyoxal (R02530, EC 4.4.1.5). Catalysed by lactoylglutathione lyase: TZ53_04380.
  beta-D-Fructose 6-phosphate <=> alpha-D-Glucose 6-phosphate. alpha-D-Glucose 6-phosphate <=> beta-D-Fructose 6-phosphate (R02740, EC 5.3.1.9). Catalysed by glucose-6-phosphate isomerase: TZ53_19060.
  3-Oxoacyl-[acyl-carrier protein] <=> (3R)-3-Hydroxyacyl-[acyl-carrier protein]. (3R)-3-Hydroxyacyl-[acyl-carrier protein] + NADP+ <=> 3-Oxoacyl-[acyl-carrier protein] + NADPH + H+ (R02767, EC 1.1.1.100). Catalysed by 3-oxoacyl-[acyl-carrier protein] reductase: TZ53_05310, TZ53_07820, TZ53_09035, TZ53_10990, TZ53_15865, TZ53_17110, TZ53_18265, TZ53_18420, TZ53_24760.
  (3R)-3-Hydroxyacyl-[acyl-carrier protein] <=> trans-2,3-Dehydroacyl-[acyl-carrier protein]. (3R)-3-Hydroxyacyl-[acyl-carrier protein] <=> trans-2,3-Dehydroacyl-[acyl-carrier protein] + H2O (R10208, EC 4.2.1.59). Catalysed by 3-hydroxyacyl-[acyl-carrier-protein] dehydratase: TZ53_14995.
  UDP-N-acetylmuramoyl-L-alanine <=> UDP-N-acetylmuramoyl-L-alanyl-D-glutamate. ATP + UDP-N-acetylmuramoyl-L-alanine + D-Glutamate <=> ADP + Orthophosphate + UDP-N-acetylmuramoyl-L-alanyl-D-glutamate (R02783, EC 6.3.2.9). Catalysed by UDP-N-acetylmuramoylalanine--D-glutamate ligase: TZ53_00935.
  UDP-N-acetylmuramoyl-L-alanyl-gamma-D-glutamyl-L-lysine <=> UDPMurNAc(oyl-L-Ala-D-gamma-Glu-L-Lys-D-Ala-D-Ala). ATP + UDP-N-acetylmuramoyl-L-alanyl-gamma-D-glutamyl-L-lysine + D-Alanyl-D-alanine <=> ADP + Orthophosphate + UDPMurNAc(oyl-L-Ala-D-gamma-Glu-L-Lys-D-Ala-D-Ala) (R04573, EC 6.3.2.10). Catalysed by UDP-N-acetylmuramoyl-tripeptide--D-alanyl-D-alanine ligase: TZ53_00945.
  UDPMurNAc(oyl-L-Ala-D-gamma-Glu-L-Lys-D-Ala-D-Ala) <=> MurAc(oyl-L-Ala-D-gamma-Glu-L-Lys-D-Ala-D-Ala)-diphospho-undecaprenol. UDPMurNAc(oyl-L-Ala-D-gamma-Glu-L-Lys-D-Ala-D-Ala) + di-trans,poly-cis-Undecaprenyl phosphate <=> UMP + MurAc(oyl-L-Ala-D-gamma-Glu-L-Lys-D-Ala-D-Ala)-diphospho-undecaprenol (R05629, EC 2.7.8.13). Catalysed by phospho-N-acetylmuramoyl-pentapeptide-transferase: mraY.
  MurAc(oyl-L-Ala-D-gamma-Glu-L-Lys-D-Ala-D-Ala)-diphospho-undecaprenol <=> Undecaprenyl-diphospho-N-acetylmuramoyl-(N-acetylglucosamine)-L-alanyl-gamma-D-glutamyl-L-lysyl-D-alanyl-D-alanine. MurAc(oyl-L-Ala-D-gamma-Glu-L-Lys-D-Ala-D-Ala)-diphospho-undecaprenol + UDP-N-acetyl-alpha-D-glucosamine <=> Undecaprenyl-diphospho-N-acetylmuramoyl-(N-acetylglucosamine)-L-alanyl-gamma-D-glutamyl-L-lysyl-D-alanyl-D-alanine + UDP (R05662, EC 2.4.1.227). Catalysed by UDP-N-acetylglucosamine--N-acetylmuramyl-(pentapeptide) pyrophosphoryl-undecaprenol N-acetylglucosamine transferase: TZ53_00925.
  XTP <=> Xanthosine 5'-phosphate. XTP + H2O <=> Xanthosine 5'-phosphate + Diphosphate (R02720, EC 3.6.1.66). Catalysed by XTP/dITP diphosphohydrolase: TZ53_22165.
  5-Hydroxyindoleacetaldehyde <=> Serotonin. Serotonin + H2O + Oxygen <=> 5-Hydroxyindoleacetaldehyde + Ammonia + Hydrogen peroxide (R02908, EC 1.4.3.4). Catalysed by monoamine oxidase: TZ53_09165, TZ53_09440.
  Pantetheine <=> Pantetheine 4'-phosphate. ATP + Pantetheine <=> ADP + Pantetheine 4'-phosphate (R02971, EC 2.7.1.33). Catalysed by type III pantothenate kinase: TZ53_20510.
  UDP-N-acetylmuramoyl-L-alanine <=> UDP-N-acetylmuramate. ATP + UDP-N-acetylmuramate + L-Alanine <=> ADP + Orthophosphate + UDP-N-acetylmuramoyl-L-alanine (R03193, EC 6.3.2.8). Catalysed by UDP-N-acetylmuramate--alanine ligase: murC (TZ53_00920).
  O-Acetyl-L-homoserine <=> L-Cystathionine. O-Acetyl-L-homoserine + L-Cysteine <=> L-Cystathionine + Acetate (R03217, EC 2.5.1.48). Catalysed by cystathionine gamma-synthase: TZ53_23880.
  4-Trimethylammoniobutanal <=> 4-Trimethylammoniobutanoate. 4-Trimethylammoniobutanal + NAD+ + H2O <=> 4-Trimethylammoniobutanoate + NADH + H+ (R03283, EC 1.2.1.3). Catalysed by aldehyde dehydrogenase (NAD+): TZ53_01910, TZ53_05665, TZ53_11105, TZ53_18010, TZ53_19615.
  L-Hydroxylysine <=> 5-Phosphooxy-L-lysine. GTP + L-Hydroxylysine <=> GDP + 5-Phosphooxy-L-lysine (R03378, EC 2.7.1.81). Catalysed by hydroxylysine kinase: TZ53_01940.
  2-Carboxy-2,5-dihydro-5-oxofuran-2-acetate <=> 2-Oxo-2,3-dihydrofuran-5-acetate. 2-Carboxy-2,5-dihydro-5-oxofuran-2-acetate <=> 2-Oxo-2,3-dihydrofuran-5-acetate + CO2 (R03470, EC 4.1.1.44). Catalysed by 4-carboxymuconolactone decarboxylase: TZ53_05020, TZ53_05090, TZ53_05280, TZ53_05600, TZ53_18605.
  3'-AMP <=> Adenosine. 3'-AMP + H2O <=> Adenosine + Orthophosphate (R01562, EC 3.1.3.6). Catalysed by 5'/3'-nucleotidase: TZ53_20880.
  3'-UMP <=> Uridine. 3'-UMP + H2O <=> Uridine + Orthophosphate (R01877, EC 3.1.3.6). Catalysed by 5'/3'-nucleotidase: TZ53_20880.
  Carbamate <=> Carbamoyl phosphate. ATP + Carbamate <=> ADP + Carbamoyl phosphate (R01395, EC 6.3.5.5). Catalysed by carbamoyl-phosphate synthase large subunit: TZ53_03790, TZ53_16750; carbamoyl-phosphate synthase small subunit: TZ53_16740.
  D-Allose 6-phosphate <=> D-Allulose 6-phosphate (R09030, EC 5.3.1.6). Catalysed by ribose 5-phosphate isomerase B: TZ53_17205.
  L-Selenocysteine <=> L-Alanine + Hydrogen selenide. L-Selenocysteine + Reduced acceptor <=> Hydrogen selenide + L-Alanine + Acceptor (R03599, EC 4.4.1.16). Catalysed by cysteine desulfurase / selenocysteine lyase: TZ53_03335.
  Aminoacetone <=> Methylglyoxal. Aminoacetone + H2O + Oxygen <=> Methylglyoxal + Ammonia + Hydrogen peroxide (R02529, EC 1.4.3.4). Catalysed by monoamine oxidase: TZ53_09165, TZ53_09440.
  Phylloquinone <=> Phylloquinol. Phylloquinone + NADH + H+ <=> Phylloquinol + NAD+ (R03816, EC 1.6.5.2). Catalysed by NAD(P)H dehydrogenase (quinone): TZ53_15640.
  Glutaminyl-tRNA <=> L-Glutamyl-tRNA(Gln). Glutaminyl-tRNA + L-Glutamate + Orthophosphate + ADP <=> L-Glutamyl-tRNA(Gln) + L-Glutamine + ATP + H2O (R03905, EC 6.3.5.7). Catalysed by aspartyl-tRNA(Asn)/glutamyl-tRNA(Gln) amidotransferase subunit A: gatA (TZ53_16940); aspartyl-tRNA(Asn)/glutamyl-tRNA(Gln) amidotransferase subunit B: gatB (TZ53_16945); aspartyl-tRNA(Asn)/glutamyl-tRNA(Gln) amidotransferase subunit C: TZ53_16935.
  3'-CMP <=> Cytidine. 3'-CMP + H2O <=> Cytidine + Orthophosphate (R02370, EC 3.1.3.6). Catalysed by 5'/3'-nucleotidase: TZ53_20880.
  3-Hydroxyisovaleryl-CoA <=> 3-Methylcrotonyl-CoA. 3-Hydroxyisovaleryl-CoA <=> 3-Methylcrotonyl-CoA + H2O (R04137, EC 4.2.1.17). Catalysed by enoyl-CoA hydratase: TZ53_19940; 3-hydroxyacyl-CoA dehydrogenase / enoyl-CoA hydratase / 3-hydroxybutyryl-CoA epimerase: TZ53_18405, TZ53_19970.
  alpha-D-Galactosyl-(1->4)-beta-D-galactosyl-(1->4)-beta-D-glucosyl-(1<->1)-ceramide <=> Lactosylceramide. alpha-D-Galactosyl-(1->4)-beta-D-galactosyl-(1->4)-beta-D-glucosyl-(1<->1)-ceramide + H2O <=> D-Galactose + Lactosylceramide (R03618, EC 3.2.1.22). Catalysed by alpha-galactosidase: TZ53_09690.
  (2S,3S)-3-Hydroxy-2-methylbutanoyl-CoA <=> 2-Methylacetoacetyl-CoA. (2S,3S)-3-Hydroxy-2-methylbutanoyl-CoA + NAD+ <=> 2-Methylacetoacetyl-CoA + NADH + H+ (R04203, EC 1.1.1.35). Catalysed by 3-hydroxyacyl-CoA dehydrogenase / enoyl-CoA hydratase / 3-hydroxybutyryl-CoA epimerase: TZ53_18405, TZ53_19970.
  (2S,3S)-3-Hydroxy-2-methylbutanoyl-CoA <=> 2-Methylbut-2-enoyl-CoA. (2S,3S)-3-Hydroxy-2-methylbutanoyl-CoA <=> 2-Methylbut-2-enoyl-CoA + H2O (R04204, EC 4.2.1.17). Catalysed by enoyl-CoA hydratase: TZ53_19940; 3-hydroxyacyl-CoA dehydrogenase / enoyl-CoA hydratase / 3-hydroxybutyryl-CoA epimerase: TZ53_18405, TZ53_19970.
  2-Methylbut-2-enoyl-CoA <=> (S)-2-Methylbutanoyl-CoA. (S)-2-Methylbutanoyl-CoA + Acceptor <=> 2-Methylbut-2-enoyl-CoA + Reduced acceptor (R03172, EC 1.3.8.7). Catalysed by acyl-CoA dehydrogenase: TZ53_04095, TZ53_04140, TZ53_04175, TZ53_08520, TZ53_17105, TZ53_18230, TZ53_18355, TZ53_19630.
  Cortolone <=> Tetrahydrocortisone. Cortolone + NAD+ <=> Tetrahydrocortisone + NADH + H+ (R04831, EC 1.1.1.53). Catalysed by 3alpha(or 20beta)-hydroxysteroid dehydrogenase: TZ53_08530.
  Cortol <=> Urocortisol. Cortol + NAD+ <=> Urocortisol + NADH + H+ (R04834, EC 1.1.1.53). Catalysed by 3alpha(or 20beta)-hydroxysteroid dehydrogenase: TZ53_08530.
  Pregnanediol <=> Pregnanolone. Pregnanediol + NAD+ <=> Pregnanolone + NADH + H+ (R04847, EC 1.1.1.53). Catalysed by 3alpha(or 20beta)-hydroxysteroid dehydrogenase: TZ53_08530.
  Phenylpropanoate <=> cis-3-(Carboxy-ethyl)-3,5-cyclo-hexadiene-1,2-diol. Phenylpropanoate + Oxygen + NADH + H+ <=> cis-3-(Carboxy-ethyl)-3,5-cyclo-hexadiene-1,2-diol + NAD+ (R06782, EC 1.14.12.19). Catalysed by 3-phenylpropionate/trans-cinnamate dioxygenase ferredoxin reductase component: TZ53_00150, TZ53_08020.
  cis-3-(Carboxy-ethyl)-3,5-cyclo-hexadiene-1,2-diol <=> 3-(2,3-Dihydroxyphenyl)propanoate. cis-3-(Carboxy-ethyl)-3,5-cyclo-hexadiene-1,2-diol + NAD+ <=> 3-(2,3-Dihydroxyphenyl)propanoate + NADH + H+ (R06784, EC 1.3.1.87). Catalysed by 2,3-dihydroxy-2,3-dihydrophenylpropionate dehydrogenase: TZ53_25060.
  5-Hydroxyindoleacetaldehyde <=> 5-Hydroxyindoleacetate. 5-Hydroxyindoleacetaldehyde + NAD+ + H2O <=> 5-Hydroxyindoleacetate + H+ + NADH (R04903, EC 1.2.1.3). Catalysed by aldehyde dehydrogenase (NAD+): TZ53_01910, TZ53_05665, TZ53_11105, TZ53_18010, TZ53_19615.
  5-Hydroxykynurenamine <=> 4,6-Dihydroxyquinoline. 5-Hydroxykynurenamine + H2O + Oxygen <=> 4,6-Dihydroxyquinoline + Ammonia + Hydrogen peroxide + H2O (R04908, EC 1.4.3.4). Catalysed by monoamine oxidase: TZ53_09165, TZ53_09440.
  L-Selenocysteine <=> L-Selenocystathionine. O-Phosphorylhomoserine + L-Selenocysteine <=> L-Selenocystathionine + Orthophosphate (R04944, EC 2.5.1.48). Catalysed by cystathionine gamma-synthase: TZ53_23880.
  L-Selenocystathionine <=> Selenohomocysteine. L-Selenocystathionine + H2O <=> Selenohomocysteine + Ammonia + Pyruvate (R04941, EC 4.4.1.13). Catalysed by cysteine-S-conjugate beta-lyase: TZ53_12075.
  Selenohomocysteine <=> L-Selenomethionine. Selenohomocysteine + 5-Methyltetrahydropteroyltri-L-glutamate <=> L-Selenomethionine + Tetrahydropteroyltri-L-glutamate (R09365, EC 2.1.1.13). Catalysed by 5-methyltetrahydrofolate--homocysteine methyltransferase: TZ53_01510, TZ53_01515.
  L-Selenomethionine <=> Methaneselenol. L-Selenomethionine + H2O <=> Methaneselenol + Ammonia + 2-Oxobutanoate (R04770, EC 4.4.1.11). Catalysed by methionine-gamma-lyase: TZ53_04785.
  L-Selenomethionine <=> Selenomethionyl-tRNA(Met). ATP + L-Selenomethionine + tRNA(Met) <=> AMP + Diphosphate + Selenomethionyl-tRNA(Met) (R04773, EC 6.1.1.10). Catalysed by methionyl-tRNA synthetase: TZ53_18800.
  L-Selenocysteine <=> L-Selenocystathionine. O-Succinyl-L-homoserine + L-Selenocysteine <=> L-Selenocystathionine + Succinate (R04946, EC 2.5.1.48). Catalysed by cystathionine gamma-synthase: TZ53_23880.
  Guanosine 3'-phosphate <=> Guanosine. Guanosine 3'-phosphate + H2O <=> Guanosine + Orthophosphate (R02148, EC 3.1.3.6). Catalysed by 5'/3'-nucleotidase: TZ53_20880.
  Ethanol <=> Acetaldehyde. Ethanol + 2 Ferricytochrome c <=> 2 Ferrocytochrome c + Acetaldehyde + 2 H+ (R05198, EC 1.1.2.8). Catalysed by alcohol dehydrogenase (cytochrome c): TZ53_08425.
  trans-3-Chloroacrylic acid <=> trans-3-Chloroallyl aldehyde. trans-3-Chloroallyl aldehyde + H2O <=> trans-3-Chloroacrylic acid + 2 H+ (R05237, EC 1.2.1.3). Catalysed by aldehyde dehydrogenase (NAD+): TZ53_01910, TZ53_05665, TZ53_11105, TZ53_18010, TZ53_19615.
  trans-3-Chloroallyl aldehyde <=> trans-3-Chloro-2-propene-1-ol. trans-3-Chloro-2-propene-1-ol + NAD+ <=> trans-3-Chloroallyl aldehyde + NADH + H+ (R05233, EC 1.1.1.1). Catalysed by S-(hydroxymethyl)glutathione dehydrogenase / alcohol dehydrogenase: TZ53_06485; alcohol dehydrogenase, propanol-preferring: TZ53_16075, TZ53_23270.
  cis-3-Chloroacrylic acid <=> cis-3-Chloroallyl aldehyde. cis-3-Chloroallyl aldehyde + H2O <=> cis-3-Chloroacrylic acid + 2 H+ (R05238, EC 1.2.1.3). Catalysed by aldehyde dehydrogenase (NAD+): TZ53_01910, TZ53_05665, TZ53_11105, TZ53_18010, TZ53_19615.
  cis-3-Chloroallyl aldehyde <=> cis-3-Chloro-2-propene-1-ol. cis-3-Chloro-2-propene-1-ol + NAD+ <=> cis-3-Chloroallyl aldehyde + NADH + H+ (R05234, EC 1.1.1.1). Catalysed by S-(hydroxymethyl)glutathione dehydrogenase / alcohol dehydrogenase: TZ53_06485; alcohol dehydrogenase, propanol-preferring: TZ53_16075, TZ53_23270.
  Chloroacetic acid <=> Chloroacetaldehyde. Chloroacetaldehyde + NAD+ + H2O <=> Chloroacetic acid + NADH + H+ (R05286, EC 1.2.1.3). Catalysed by aldehyde dehydrogenase (NAD+): TZ53_01910, TZ53_05665, TZ53_11105, TZ53_18010, TZ53_19615.
  Chloroacetaldehyde <=> 2-Chloroethanol. 2-Chloroethanol + 2 Ferricytochrome c <=> Chloroacetaldehyde + 2 Ferrocytochrome c + 2 H+ (R05285, EC 1.1.2.8). Catalysed by alcohol dehydrogenase (cytochrome c): TZ53_08425.
  Chloroacetic acid <=> Glycolate. Chloroacetic acid + H2O <=> Glycolate + Hydrochloric acid (R05287, EC 3.8.1.2). Catalysed by 2-haloacid dehalogenase: TZ53_01695, TZ53_01885, TZ53_01950, TZ53_03130.
  cis-2-Chloro-4-carboxymethylenebut-2-en-1,4-olide <=> 2-Chloromaleylacetate. cis-2-Chloro-4-carboxymethylenebut-2-en-1,4-olide + H2O <=> 2-Chloromaleylacetate (R05511, EC 3.1.1.45). Catalysed by carboxymethylenebutenolidase: TZ53_02790, TZ53_04715.
  4-Chlorocatechol <=> 5-Chloro-2-hydroxymuconic semialdehyde. 4-Chlorocatechol + Oxygen <=> 5-Chloro-2-hydroxymuconic semialdehyde (R05406, EC 1.13.11.2). Catalysed by catechol 2,3-dioxygenase: TZ53_09055, TZ53_23480.
  Cobalt-precorrin 3 <=> Cobalt-precorrin 4. Cobalt-precorrin 3 + S-Adenosyl-L-methionine <=> Cobalt-precorrin 4 + S-Adenosyl-L-homocysteine (R05809, EC 2.1.1.131). Catalysed by precorrin-3B C17-methyltransferase / cobalt-factor III methyltransferase: TZ53_06730.
  L-Allothreonine <=> Glycine. L-Allothreonine <=> Glycine + Acetaldehyde (R06171, EC 4.1.2.48). Catalysed by threonine aldolase: TZ53_03310.
  (R,R)-Tartaric acid <=> 2-Hydroxy-3-oxosuccinate. (R,R)-Tartaric acid + NAD+ <=> 2-Hydroxy-3-oxosuccinate + NADH + H+ (R06180, EC 1.1.1.93). Catalysed by tartrate dehydrogenase/decarboxylase / D-malate dehydrogenase: TZ53_01815.
  4-Fluorocatechol <=> 3-Fluoro-cis,cis-muconate. 4-Fluorocatechol + Oxygen <=> 3-Fluoro-cis,cis-muconate (R08115, EC 1.13.11.1). Catalysed by catechol 1,2-dioxygenase: TZ53_07950.
  3-Fluoro-cis,cis-muconate <=> 4-Fluoromuconolactone (R08116, EC 5.5.1.1). Catalysed by muconate cycloisomerase: TZ53_07960.
  4-Fluoromuconolactone <=> 2-Maleylacetate. 4-Fluoromuconolactone + H2O <=> 2-Maleylacetate + Hydrofluoric acid (R08121, EC 3.1.1.45). Catalysed by carboxymethylenebutenolidase: TZ53_02790, TZ53_04715.
  Linamarin <=> Acetone cyanohydrin. Linamarin + H2O <=> Acetone cyanohydrin + beta-D-Glucose (R10040, EC 3.2.1.21). Catalysed by beta-glucosidase: TZ53_07040, TZ53_07045, TZ53_09650, TZ53_09890, TZ53_09895, TZ53_13110.
  Propan-2-ol <=> Acetone. Propan-2-ol + NAD+ <=> Acetone + NADH + H+ (R10703, EC 1.1.1.-). Catalysed by alcohol dehydrogenase: TZ53_07740.
  (S)-2-Aminobutanoate <=> 2-Oxobutanoate. (S)-2-Aminobutanoate + 2-Oxoglutarate <=> 2-Oxobutanoate + L-Glutamate (R10991, EC 2.6.1.42). Catalysed by branched-chain amino acid aminotransferase: TZ53_03305.
  (S)-2-Aminobutanoate <=> gamma-L-Glutamyl-L-2-aminobutyrate. ATP + L-Glutamate + (S)-2-Aminobutanoate <=> ADP + Orthophosphate + gamma-L-Glutamyl-L-2-aminobutyrate (R10993, EC 6.3.2.2). Catalysed by glutamate---cysteine ligase: TZ53_03625.
  gamma-L-Glutamyl-L-2-aminobutyrate <=> Ophthalmate. ATP + gamma-L-Glutamyl-L-2-aminobutyrate + Glycine <=> ADP + Orthophosphate + Ophthalmate (R10994, EC 6.3.2.3). Catalysed by glutathione synthase: TZ53_01185.
  H. pylori KDO2-lipid IVA <=> Stearoyl-KDO2-lipid IVA. Octadecanoyl-[acyl-carrier protein] + H. pylori KDO2-lipid IVA <=> Stearoyl-KDO2-lipid IVA + Acyl-carrier protein (R12193, EC 2.3.1.-). Catalysed by Kdo2-lipid IVA lauroyltransferase/acyltransferase: TZ53_17430.
  Acyl-[acyl-carrier protein] <=> Acyl phosphate. Acyl-[acyl-carrier protein] + Orthophosphate <=> Acyl phosphate + Acyl-carrier protein (R12240, EC 2.3.1.274). Catalysed by phosphate acyltransferase: TZ53_11495.
  Daidzin <=> Daidzein. Daidzin + H2O <=> Daidzein + beta-D-Glucose (R13051, EC 3.2.1.21). Catalysed by beta-glucosidase: TZ53_07040, TZ53_07045, TZ53_09650, TZ53_09890, TZ53_09895, TZ53_13110.
  Acyl-[acyl-carrier protein] + Malonyl-[acyl-carrier protein] <=> 3-Oxoacyl-[acyl-carrier protein] + CO2 + Acyl-carrier protein (R02768, EC 2.3.1.179). Catalysed by 3-oxoacyl-[acyl-carrier-protein] synthase II: TZ53_15875.

[Other genes on the map]
  TZ53_07805: peptidase S41 [K00404; EC 7.1.1.9]
  TZ53_07800: peptidase S41 [K00405]
  TZ53_07790: cytochrome Cbb3 [K00406]
  TZ53_07795: Cbb3-type cytochrome oxidase subunit 3 [K00407]
  TZ53_02355: ubiquinol-cytochrome c reductase iron-sulfur subunit [K00411; EC 7.1.1.8]
  TZ53_02350: cytochrome B [K00412]
  TZ53_02345: cytochrome C [K00413]
  TZ53_16190: ATP synthase F0F1 subunit A [K02108]
  TZ53_16200: ATPase [K02109]
  TZ53_16205: ATP synthase subunit B [K02109]
  TZ53_16195: ATP synthase subunit C [K02110]
  TZ53_14680: ATP F0F1 synthase subunit alpha [K02111; EC 7.1.2.2, 7.2.2.1]
  TZ53_14665: ATP synthase F0F1 subunit beta [K02112; EC 7.1.2.2, 7.2.2.1]
  TZ53_14685: ATP synthase subunit delta [K02113]
  atpC (TZ53_14655): ATP synthase F0F1 subunit epsilon [K02114]
  TZ53_14670: ATP synthase F0F1 subunit gamma [K02115]
  TZ53_11990: cytochrome C oxidase assembly protein [K02258]
  TZ53_06980: cytochrome C oxidase [K02274, K15408; EC 7.1.1.9, 7.1.1.9]
  TZ53_11980: cytochrome C oxidase subunit I [K02274; EC 7.1.1.9]
  TZ53_21405: cytochrome C oxidase [K02274; EC 7.1.1.9]
  TZ53_06975: hypothetical protein [K02275; EC 7.1.1.9]
  TZ53_11975: cytochrome C oxidase subunit II [K02275; EC 7.1.1.9]
  TZ53_21400: cytochrome C oxidase [K02275; EC 7.1.1.9]
  TZ53_06985: cytochrome C oxidase subunit III [K02276; EC 7.1.1.9]
  TZ53_11995: cytochrome B562 [K02276; EC 7.1.1.9]
  TZ53_21410: cytochrome oxidase subunit III [K02276; EC 7.1.1.9]
  TZ53_21415: bb3-type cytochrome oxidase subunit IV [K02276; EC 7.1.1.9]
  TZ53_21420: cytochrome C oxidase subunit IV [K02277; EC 7.1.1.9]
  TZ53_20075: cytochrome o ubiquinol oxidase subunit III [K02299]
  TZ53_20080: hypothetical protein [K02300]
  TZ53_00955: peptidoglycan glycosyltransferase [K03587; EC 3.4.16.4]
  TZ53_19710: peptidoglycan transglycosylase [K03814; EC 2.4.99.28]
  TZ53_04685: penicillin-binding protein [K05366; EC 2.4.99.28, 3.4.16.4]
  TZ53_12855: penicillin-binding protein [K05366; EC 2.4.99.28, 3.4.16.4]
  TZ53_20180: penicillin-binding protein [K05366; EC 2.4.99.28, 3.4.16.4]
  TZ53_19490: penicillin-binding protein [K05515; EC 3.4.16.4]
  TZ53_18785: peptidase S11 [K07258; EC 3.4.16.4]
  TZ53_01460: cytochrome C [K08738]
  TZ53_07615: cytochrome C [K08738]
  TZ53_15800: cytochrome C [K08738]
  TZ53_21425: cytochrome C [K08738]

This pathway is Metabolic pathways - Sphingobium sp. YBL2.
KEGG pathway syb01100

[Modules complete in this genome]
  Valine/isoleucine biosynthesis, pyruvate => valine / 2-oxobutanoate => isoleucine (M00019)
  Serine biosynthesis, glycerate-3P => serine (M00020)
  Cysteine biosynthesis, serine => cysteine (M00021)
  Shikimate pathway, phosphoenolpyruvate + erythrose-4P => chorismate (M00022)
  Tryptophan biosynthesis, chorismate => tryptophan (M00023)
  Histidine biosynthesis, PRPP => histidine (M00026)
  Ornithine biosynthesis, glutamate => ornithine (M00028)
  De novo purine biosynthesis, PRPP + glutamine => IMP (M00048)
  Adenine ribonucleotide biosynthesis, IMP => ADP,ATP (M00049)
  Guanine ribonucleotide biosynthesis, IMP => GDP,GTP (M00050)
  Pyrimidine ribonucleotide biosynthesis, UMP => UDP/UTP,CDP/CTP (M00052)
  Cytochrome c oxidase, cbb3-type (M00156)
  Ectoine biosynthesis, aspartate => ectoine (M00033)
  Deoxyribonucleotide biosynthesis, ADP/GDP/CDP/UDP => dATP/dGTP/dCTP/dUTP (M00053)
  beta-Oxidation, acyl-CoA synthesis (M00086)
  Glucuronate degradation, glucuronate => pyruvate + glyceraldehyde-3P (M00061)
  Histidine degradation, histidine => N-formiminoglutamate => glutamate (M00045)
  NADH:quinone oxidoreductase, prokaryotes (M00144)
  Succinate dehydrogenase, prokaryotes (M00149)
  Citrate cycle, first carbon oxidation, oxaloacetate => 2-oxoglutarate (M00010)
  Citrate cycle, second carbon oxidation, 2-oxoglutarate => oxaloacetate (M00011)
  Glyoxylate cycle (M00012)
  Glycolysis, core module involving three-carbon compounds (M00002)
  Gluconeogenesis, oxaloacetate => fructose-6P (M00003)
  PRPP biosynthesis, ribose-5P => PRPP (M00005)
  NAD biosynthesis, aspartate => quinolinate => NAD (M00115)
  Glutathione biosynthesis, glutamate => glutathione (M00118)
  Pentose phosphate pathway, non-oxidative phase, fructose-6P => ribose-5P (M00007)
  Entner-Doudoroff pathway, glucose-6P => glyceraldehyde-3P + pyruvate (M00008)
  Citrate cycle (TCA cycle, Krebs cycle) (M00009)
  Proline biosynthesis, glutamate => proline (M00015)
  Lysine biosynthesis, succinyl-DAP pathway, aspartate => lysine (M00016)
  Methionine biosynthesis, aspartate => homoserine => methionine (M00017)
  Threonine biosynthesis, aspartate => homoserine => threonine (M00018)
  Coenzyme A biosynthesis, pantothenate => CoA (M00120)
  Cobalamin biosynthesis, cobyrinate a,c-diamide => cobalamin (M00122)
  Biotin biosynthesis, pimeloyl-ACP/CoA => biotin (M00123)
  Lycopene biosynthesis, geranylgeranyl-PP => lycopene (M00097)
  Propanoyl-CoA metabolism, propanoyl-CoA => succinyl-CoA (M00741)
  Cytochrome bc1 complex respiratory unit (M00151)
  Cytochrome c oxidase, prokaryotes (M00155)
  UDP-Glc biosynthesis, Glc => UDP-Glc (M00549)
  Glycine cleavage system (M00621)
  Cytochrome o ubiquinol oxidase (M00417)
  Assimilatory nitrate reduction, nitrate => ammonia (M00531)
  Trehalose biosynthesis, D-glucose-1P => trehalose (M00565)
  Catechol ortho-cleavage, catechol => 3-oxoadipate (M00568)
  Isoleucine biosynthesis, threonine => 2-oxobutanoate => isoleucine (M00570)
  Catechol meta-cleavage, catechol => acetyl-CoA / 4-methylcatechol => propanoyl-CoA (M00569)
  F-type ATPase, prokaryotes and chloroplasts (M00157)
  Leucine biosynthesis, 2-oxoisovalerate => 2-oxoisocaproate (M00432)
  Fatty acid biosynthesis, initiation (M00082)
  Fatty acid biosynthesis, elongation (M00083)
  CAM (Crassulacean acid metabolism), dark (M00168)
  Pyruvate oxidation, pyruvate => acetyl-CoA (M00307)
  beta-Oxidation (M00087)
  Phosphatidylcholine (PC) biosynthesis, PE => PC (M00091)
  Phosphatidylethanolamine (PE) biosynthesis, PA => PS => PE (M00093)
  CAM (Crassulacean acid metabolism), light (M00169)
  Arginine biosynthesis, ornithine => arginine (M00844)
  Glycogen degradation, glycogen => glucose-6P (M00855)
  Glycogen biosynthesis, glucose-1P => glycogen/starch (M00854)
  Lipoic acid biosynthesis, plants and bacteria, octanoyl-ACP => dihydrolipoyl-E2/H (M00881)
  Molybdenum cofactor biosynthesis, GTP => molybdenum cofactor (M00880)
  Pyrimidine deoxyribonucleotide biosynthesis, UDP => dTTP (M00938)
  Proline degradation, proline => glutamate (M00970)
  Cobalamin biosynthesis, aerobic, uroporphyrinogen III => precorrin 2 => cobyrinate a,c-diamide (M00925)
  UDP-GlcNAc biosynthesis, prokaryotes, Fru-6P => UDP-GlcNAc (M00909)
  Adenine ribonucleotide degradation, AMP => Urate (M00958)
  UDP-MurNAc biosynthesis, Fru-6P => UDP-MurNAc (M00995)
  UDP-GlcA/GalA biosynthesis, UDP-Glc => UDP-GlcA => UDP-GalA (M00999)
  UDP-ManNAcA biosynthesis, UDP-GlcNAc => UDP-ManNAcA (M01014)
  UDP-Galf biosynthesis, UDP-Glc => UDP-Galf (M01004)
  Zeaxanthin biosynthesis, lycopene => beta-carotene => zeaxanthin (M01045)
  GDP-Man biosynthesis, Fru-6P => GDP-Man (M01000)
  GDP-6-deoxy-Tal biosynthesis, GDP-Man => GDP-6-deoxy-Tal (M01019)

[Related pathways]
  Glycolysis / Gluconeogenesis; Citrate cycle (TCA cycle); Pentose phosphate pathway; Pentose and glucuronate interconversions; Fructose and mannose metabolism; Galactose metabolism; Ascorbate and aldarate metabolism; Fatty acid biosynthesis; Fatty acid degradation; Mycolic acid biosynthesis; Steroid biosynthesis; Ubiquinone and other terpenoid-quinone biosynthesis; Oxidative phosphorylation; Arginine biosynthesis; Purine metabolism; Pyrimidine metabolism; Alanine, aspartate and glutamate metabolism; Glycine, serine and threonine metabolism; Monobactam biosynthesis; Cysteine and methionine metabolism; Valine, leucine and isoleucine degradation; Valine, leucine and isoleucine biosynthesis; Lysine biosynthesis; Lysine degradation; Arginine and proline metabolism; Carbapenem biosynthesis; Histidine metabolism; Tyrosine metabolism; Phenylalanine metabolism; Chlorocyclohexane and chlorobenzene degradation; Benzoate degradation; Fluorobenzoate degradation; Tryptophan metabolism; Phenylalanine, tyrosine and tryptophan biosynthesis; Novobiocin biosynthesis; beta-Alanine metabolism; Taurine and hypotaurine metabolism; Selenocompound metabolism; Cyanoamino acid metabolism; D-Amino acid metabolism; Glutathione metabolism; Starch and sucrose metabolism; Amino sugar and nucleotide sugar metabolism; Streptomycin biosynthesis; Polyketide sugar unit biosynthesis; Lipopolysaccharide biosynthesis; O-Antigen nucleotide sugar biosynthesis; Exopolysaccharide biosynthesis; Peptidoglycan biosynthesis; Teichoic acid biosynthesis; Glycerolipid metabolism; Inositol phosphate metabolism; Glycerophospholipid metabolism; Sphingolipid metabolism; Pyruvate metabolism; Dioxin degradation; Xylene degradation; Toluene degradation; Chloroalkane and chloroalkene degradation; Naphthalene degradation; Aminobenzoate degradation; Glyoxylate and dicarboxylate metabolism; Nitrotoluene degradation; Propanoate metabolism; Styrene degradation; Butanoate metabolism; C5-Branched dibasic acid metabolism; One carbon pool by folate; Methane metabolism; Carbon fixation by Calvin cycle; Other carbon fixation pathways; Thiamine metabolism; Riboflavin metabolism; Vitamin B6 metabolism; Nicotinate and nicotinamide metabolism; Pantothenate and CoA biosynthesis; Biotin metabolism; Lipoic acid metabolism; Folate biosynthesis; Atrazine degradation; Porphyrin metabolism; Terpenoid backbone biosynthesis; Limonene degradation; Carotenoid biosynthesis; Pinene, camphor and geraniol degradation; Nitrogen metabolism; Sulfur metabolism; Caprolactam degradation; Degradation of flavonoids; Steroid degradation; Biosynthesis of various plant secondary metabolites; Biosynthesis of unsaturated fatty acids
